One subsystem of Path2Models BMID000000140242, a genome-scale metabolic model of Treponema primitia (strain ATCC BAA-887 / DSM 12427 / ZAS-2): 2 reactions and 1 gene.
The model assigns no subsystems; reactions are grouped by the KEGG pathway of their KEGG reaction, so a group may be only a fragment of its pathway. Arrows are two-way because the pipeline did not curate directions.

- H(+) + NADH(2-) + 1-naphthaldehyde ⇌ (1-naphthyl)methanol + NAD(+) in the intracellular. 1-hydroxymethylnaphthalene:NAD+ oxidoreductase (EC 1.1.1.1), encoded by TREPR_3297.
- H(+) + NADH(2-) + 2-naphthaldehyde ⇌ (2-naphthyl)methanol + NAD(+) in the intracellular. (2-naphthyl)methanol:NAD+ oxidoreductase (EC 1.1.1.1, 1.1.1.90), encoded by TREPR_3297.

Subsystem: Naphthalene degradation